One subsystem of AGORA2 Lactobacillus paracasei subsp paracasei Lpp226, a genome-scale metabolic model of Lactobacillus paracasei subsp paracasei Lpp226, version 2.01: 5 reactions and 8 genes.
Reactions are grouped by the subsystem they have in other AGORA2 strains.

1. CMP-N-acetylneuraminate:alpha-N-acetylneuraminyl-2,3-beta-D-galactoside alpha-2,8-N-acetylneuraminyltransferase
   CMP-N-acetyl-beta-neuraminate(2-) + alpha-N-acetylneuraminosyl-(2->3)-beta-D-galactosyl-(1->4)-beta-D-glucosylceramide(1-) <-> CMP + GD3 + H+  (cytoplasm)
   Genes: LPP226_RS04985

2. CMP-N-acetylneuraminate:alpha-N-acetylneuraminyl-2,3-beta-D-galactoside alpha-2,8-N-acetylneuraminyltransferase
   alpha-N-Acetylneuraminyl-2,3-beta-D-galactosyl-R + CMP-N-acetyl-beta-neuraminate(2-) <-> alpha-N-Acetylneuraminyl-2,8-alpha-N-acetylneuraminyl-2,3-beta-D- galactosyl-R + CMP + H+  (cytoplasm)
   Genes: LPP226_RS04985

3. Acylneuraminyl hydrolase
   N-acetylneuraminate + GT1b <-> GQ1 + H2O  (cytoplasm)
   Genes: LPP226_RS12695 or WP_003593085.1 or LPP226_RS07685 or LPP226_RS08385

4. Acylneuraminyl hydrolase
   N-acetylneuraminate + D-galactosyl-N-acylsphingosine + H+ <-> N-Acetylneuraminyl-Galactosylceramide + H2O  (cytoplasm)
   Genes: WP_003593085.1 or LPP226_RS12695 or LPP226_RS08385 or LPP226_RS07685

5. D-Galactosyl-N-acetyl-D-galactosaminyl-(N-acetylneuraminyl)-D- galactosyl-D-glucosylceramide galactohydrolase
   ganglioside GM1 + H2O <-> N-Acetyl-D-galactosaminyl-1,4-beta-N-acetylneuraminyl-2,3-alpha-D- galactosyl-1,4-beta-D-glucosylceramide + D-Galactose  (cytoplasm)
   Genes: LPP226_RS03285 or WP_004559688.1 or WP_012490885.1

Genes: LPP226_RS04985, LPP226_RS12695, WP_003593085.1, LPP226_RS07685, LPP226_RS08385, LPP226_RS03285, WP_004559688.1, WP_012490885.1

Subsystem: N-glycan degradation